Cofactor and Prosthetic Group Biosynthesis in Acetobacterium woodii DSM 1030
Subsystem of KBase model GCF_000247605.1, a genome-scale metabolic model of Acetobacterium woodii DSM 1030. It holds 5 reactions and 9 genes.
The model file names no subsystems; reactions are grouped by the subsystem or pathway that their identifiers have in BiGG, VMH, KEGG or MetaCyc, so a group may be only a fragment of its pathway.

1. Biotin synthase (rxn08180_c0), EC 2.8.1.6
   S-Adenosyl-L-methionine + S + Dethiobiotin => L-Methionine + H+ + BIOT + 5'-Deoxyadenosine  (cytosol)
   Genes: AWO_RS13630

2. 2C-methyl-D-erythritol 2,4 cyclodiphosphate dehydratase (rxn05293_c0)
   NADH + H+ + 2-C-methyl-D-erythritol2-4-cyclodiphosphate => H2O + NAD + 1-Hydroxy-2-methyl-2-butenyl 4-diphosphate  (cytosol)
   Genes: AWO_RS13105

3. thiazole phosphate synthesis (rxn09310_c0)
   ATP + L-Tyrosine + L-Cysteine + 1-deoxy-D-xylulose5-phosphate => H2O + CO2 + PPi + AMP + L-Alanine + 2 H+ + 4-Methyl-5--2-phosphoethyl-thiazole + 4-Hydroxy-benzylalcohol  (cytosol)
   Genes: AWO_RS04195 and AWO_RS06670 and AWO_RS11600 and AWO_RS00255 and AWO_RS06665 and AWO_RS04970

4. Cobalt-precorrin-2 C(20)-methyltransferase (rxn04046_c0), EC 2.1.1.151
   S-Adenosyl-L-methionine + 2 H+ + Cobalt-precorrin 2 <=> S-Adenosyl-homocysteine + Cobalt-precorrin 3  (cytosol)
   Genes: AWO_RS15640

5. S-adenosylmethione:2-demethylmenaquinone methyltransferase (rxn10094_c0)
   S-Adenosyl-L-methionine + 2-Demethylmenaquinone 8 => S-Adenosyl-homocysteine + H+ + Menaquinone 8  (cytosol)